One subsystem of Path2Models BMID000000140644, a genome-scale metabolic model of Alcanivorax borkumensis (strain SK2 / ATCC 700651 / DSM 11573): 10 reactions and 25 genes.
The model assigns no subsystems; reactions are grouped by the KEGG pathway of their KEGG reaction, so a group may be only a fragment of its pathway. Arrows are two-way because the pipeline did not curate directions.

reaction | equation | compartment | EC | gene rule | PMID
triacylglycerol acylhydrolase | H2O + a triacylglycerol ⇌ H(+) + 1,2-diacyl-sn-glycerol + fatty acid anion | intracellular | 3.1.1.3, 3.1.1.34, 3.1.1.79 | ABO_1975 or ABO_1804 or ABO_2742 or MetaCyc_GHRI_2019_MONOMER | -
acyl-CoA:1,2-diacyl-sn-glycerol O-acyltransferase | CoA + a triacylglycerol ⇌ acyl-CoA + 1,2-diacyl-sn-glycerol | intracellular | 2.3.1.20 | ABO_1804 or ABO_2742 or ABO_1975 or MetaCyc_GHRI_1845_MONOMER or MetaCyc_GHRI_2793_MONOMER | -
1,2-diacyl-sn-glycerol acylhydrolase | H2O + 1,2-diacyl-sn-glycerol ⇌ H(+) + a monoacylglycerol + fatty acid anion | intracellular | 3.1.1.-, 3.1.1.3, 3.1.1.79 | ABO_1975 | -
1-acylglycerol acylhydrolase | H2O + a monoacylglycerol ⇌ H(+) + fatty acid anion + alditol | intracellular | 3.1.1.23, 3.1.1.79 | - | -
ATP:glycerol 3-phosphotransferase | H(+) + sn-glycerol 3-phosphate(2-) + ADP ⇌ ATP + alditol | intracellular | 2.7.1.30 | ABO_0714 or MetaCyc_GHRI_732_MONOMER | -
Glycerol:NADP+ oxidoreductase | H(+) + D-glyceraldehyde + NADPH ⇌ NADP(+) + alditol | intracellular | 1.1.1.1, 1.1.1.2, 1.1.1.21, 1.1.1.72 | ABO_2414 | -
sn-glycerol-3-phosphate phosphohydrolase | H2O + sn-glycerol 3-phosphate(2-) ⇌ alditol + phosphate | intracellular | 3.1.3.21 | ABO_0714 | -
acyl-CoA:1-acyl-sn-glycerol-3-phosphate 2-O-acyltransferase | a 1,2-diacylglycerol-3-phosphate + CoA ⇌ 1-acyl-sn-glycerol 3-phosphate + acyl-CoA | intracellular | 2.3.1.51 | ABO_0006 or ABO_0683 or ABO_1917 or MetaCyc_GHRI_714_MONOMER or MetaCyc_GHRI_6_MONOMER or MetaCyc_GHRI_701_MONOMER or MetaCyc_GHRI_1961_MONOMER | -
acyl-CoA:sn-glycerol-3-phosphate 1-O-acyltransferase | CoA + 1-acyl-sn-glycerol 3-phosphate ⇌ acyl-CoA + sn-glycerol 3-phosphate(2-) | intracellular | 2.3.1.15 | ABO_1067 or ABO_1132 or ABO_2058 or MetaCyc_GHRI_1159_MONOMER | -
D-Glyceraldehyde:NAD+ oxidoreductase | H2O + D-glyceraldehyde + NAD(+) ⇌ 2 H(+) + NADH(2-) + D-glycerate | intracellular | 1.2.1.3 | ABO_0962 or ABO_2709 or MetaCyc_GHRI_87_MONOMER or MetaCyc_GHRI_987_MONOMER or MetaCyc_GHRI_2760_MONOMER | -

Subsystem: Glycerolipid metabolism